Oxidative Phosphorylation in an organism or community that the file does not name
Subsystem of SRR9206484.asm1 (Gibbons-Lab/2021_microbiome_course_data), a genome-scale metabolic model of an organism or community that the file does not name. It holds 28 reactions and 36 genes.
The model file names no subsystems; reactions are grouped by the subsystem or pathway that their identifiers have in BiGG, VMH, KEGG or MetaCyc, so a group may be only a fragment of its pathway.

reaction | equation | compartment | EC | gene rule | PMID
ATP synthase (four protons for one ATP) (periplasm) | ADP [cytosol] + 4 H+ [periplasm] + Phosphate [cytosol] <=> ATP [cytosol] + H2O [cytosol] + 3 H+ [cytosol] | several | 3.6.3.14 | k141_139_5 or (k141_139_12 and k141_139_5) or (k141_139_12 and k141_139_5 and k141_139_9) | -
Calcium transport via ABC system | ATP [cytosol] + Calcium [extracellular space] + H2O [cytosol] => ADP [cytosol] + Calcium [cytosol] + H+ [cytosol] + Phosphate [cytosol] | several | 3.6.3.8 | k141_81_20 | -
Cytochrome oxidase bd (ubiquinol-8: 2 protons) | 2 H+ [cytosol] + 0.5 O2 [cytosol] + Ubiquinol-8 [cytosol] => H2O [cytosol] + 2 H+ [extracellular space] + Ubiquinone-8 [cytosol] | several | - | k141_44_33 | -
Cytochrome oxidase bd (ubiquinol-8: 2 protons) (periplasm) | 2 H+ [cytosol] + 0.5 O2 [cytosol] + Ubiquinol-8 [cytosol] => H2O [cytosol] + 2 H+ [periplasm] + Ubiquinone-8 [cytosol] | several | - | k141_44_33 | -
Glycerol-3-phosphate dehydrogenase (ubiquinone-8) | Glycerol 3-phosphate + Ubiquinone-8 => Dihydroxyacetone phosphate + Ubiquinol-8 | cytosol | - | k141_47_16 or (k141_47_17 and k141_47_18) or (k141_47_16 and k141_47_17 and k141_47_18) | -
Glycerol-3-phosphate dehydrogenase (demethylmenaquinone-8) | 2-Demethylmenaquinone 8 + Glycerol 3-phosphate => 2-Demethylmenaquinol 8 + Dihydroxyacetone phosphate | cytosol | 1.1.99.5 | (k141_47_17 and k141_47_18) or (k141_47_16 and k141_47_17 and k141_47_18) | -
Hydrogenase (ubiquinone-8: 2 protons) (periplasm) | Hydrogen [cytosol] + 2 H+ [cytosol] + Ubiquinone-8 [cytosol] => 2 H+ [periplasm] + Ubiquinol-8 [cytosol] | several | - | k141_116_26 | -
D-lactate dehydrogenase | D-Lactate + Ubiquinone-8 => Pyruvate + Ubiquinol-8 | cytosol | - | k141_59_49 | -
NADH dehydrogenase (ubiquinone-8 & 3 protons) (periplasm) | 4 H+ [cytosol] + NADH [cytosol] + Ubiquinone-8 [cytosol] => 3 H+ [periplasm] + NAD+ [cytosol] + Ubiquinol-8 [cytosol] | several | 1.6.5.3 | (k141_116_25 and k141_116_26 and k141_116_27 and k141_116_28 and k141_116_30 and k141_116_32) or (k141_116_25 and k141_116_26 and k141_116_27 and k141_116_28 and k141_116_30 and k141_116_32 and k141_116_34) or (k141_116_25 and k141_116_26 and k141_116_27 and k141_116_28 and k141_116_30 and k141_116_31 and k141_116_32 and k141_116_34) | -
NADH dehydrogenase (demethylmenaquinone-8 & 3 protons) (periplasm) | 2-Demethylmenaquinone 8 [cytosol] + 4 H+ [cytosol] + NADH [cytosol] => 2-Demethylmenaquinol 8 [cytosol] + 3 H+ [periplasm] + NAD+ [cytosol] | several | 1.6.5.3 | (k141_116_25 and k141_116_26 and k141_116_27 and k141_116_28 and k141_116_30 and k141_116_32) or (k141_116_25 and k141_116_26 and k141_116_27 and k141_116_28 and k141_116_30 and k141_116_32 and k141_116_34) | -
NADH dehydrogenase (ubiquinone-8 ) | H+ + NADH + Ubiquinone-8 => NAD+ + Ubiquinol-8 | cytosol | - | k141_116_34 or k141_125_141 or (k141_116_26 and k141_116_27 and k141_116_28 and k141_116_30 and k141_116_32 and k141_116_33) | -
NADH dehydrogenase (demethylmenaquinone-8 & 0 protons) | 2-Demethylmenaquinone 8 + H+ + NADH => 2-Demethylmenaquinol 8 + NAD+ | cytosol | - | (k141_116_25 and k141_116_26 and k141_116_27 and k141_116_28 and k141_116_30 and k141_116_32) or (k141_116_26 and k141_116_27 and k141_116_28 and k141_116_30 and k141_116_32 and k141_116_33) | -
NADPH Quinone Reductase (Ubiquinone-8) | H+ + NADPH + Ubiquinone-8 => NADP+ + Ubiquinol-8 | cytosol | - | k141_125_141 | -
NAD transhydrogenase | NAD+ + NADPH => NADH + NADP+ | cytosol | 1.6.1.1, 1.6.1.2, 1.6.1.3 | k141_134_64 or k141_56_64 | -
Nitrite Reductase (NADH) | 5 H+ + 3 NADH + Nitrite => 2 H2O + 3 NAD+ + Ammonium | cytosol | 1.7.1.15, 1.7.1.4 | k141_134_48 | -
Polyphosphate kinase | ATP + Phosphate => ADP + Diphosphate | cytosol | - | k141_56_56 | -
Polyphosphate kinase | ATP + Diphosphate => ADP + Inorganic triphosphate | cytosol | - | k141_56_56 | -
Quinol monooxygenase (Ubiquinol-8) | 2 O2 + Ubiquinol-8 => 2 H+ + 2 Superoxide anion + Ubiquinone-8 | cytosol | - | - | -
Succinate dehyrdogenase | FADH2 + Ubiquinone-8 => FAD + Ubiquinol-8 | cytosol | - | k141_138_2 | -
Succinate dehydrogenase (irreversible) | Ubiquinone-8 + Succinate => Fumarate + Ubiquinol-8 | cytosol | - | k141_92_14 | -
Tetrathionate Dehydrogenase ubiquinone 8  periplasm | Ubiquinol-8 [cytosol] + Tetrathionate [periplasm] => 2 H+ [periplasm] + Ubiquinone-8 [cytosol] + 2 Thiosulfate [periplasm] | several | - | - | -
NAD(P) transhydrogenase (periplasm) | 2 H+ [periplasm] + NADH [cytosol] + NADP+ [cytosol] => 2 H+ [cytosol] + NAD+ [cytosol] + NADPH [cytosol] | several | 1.6.1.1 | k141_134_64 | -
Thioredoxin reductase (NADPH) | H+ + NADPH + Oxidized thioredoxin => NADP+ + Reduced thioredoxin | cytosol | 1.6.4.5, 1.8.1.9 | k141_130_13 or k141_132_60 or k141_150_50 or k141_45_15 or k141_49_49 or k141_66_27 or (k141_132_61 and k141_150_50) or (k141_150_50 and k141_66_27) | -
Cytochrome oxidase bd (menaquinol-8: 2 protons) (periplasm) | 2 H+ [cytosol] + Menaquinol 8 [cytosol] + 0.5 O2 [cytosol] => H2O [cytosol] + 2 H+ [periplasm] + Menaquinone 8 [cytosol] | several | - | k141_44_33 or (k141_29_123 and k141_44_32 and k141_44_33 and k141_53_16) | -
Glycerol-3-phosphate dehydrogenase (menaquinone-8) | Glycerol 3-phosphate + Menaquinone 8 => Dihydroxyacetone phosphate + Menaquinol 8 | cytosol | - | (k141_47_17 and k141_47_18) or (k141_47_16 and k141_47_17 and k141_47_18) | -
NADH dehydrogenase (menaquinone-8 & 0 protons) | H+ + Menaquinone 8 + NADH => Menaquinol 8 + NAD+ | cytosol | - | (k141_116_25 and k141_116_26 and k141_116_27 and k141_116_28 and k141_116_30 and k141_116_32) or (k141_116_26 and k141_116_27 and k141_116_28 and k141_116_30 and k141_116_32 and k141_116_33) | -
NADH dehydrogenase (menaquinone-8 & 3 protons) (periplasm) | 4 H+ [cytosol] + Menaquinone 8 [cytosol] + NADH [cytosol] => 3 H+ [periplasm] + Menaquinol 8 [cytosol] + NAD+ [cytosol] | several | 1.6.5.3 | (k141_116_25 and k141_116_26 and k141_116_27 and k141_116_28 and k141_116_30 and k141_116_32) or (k141_116_25 and k141_116_26 and k141_116_27 and k141_116_28 and k141_116_30 and k141_116_32 and k141_116_34) | -
NADPH Quinone Reductase (Menaquinone-8) | H+ + Menaquinone 8 + NADPH => Menaquinol 8 + NADP+ | cytosol | - | k141_150_8 | -

Genes: k141_139_5, k141_139_12, k141_139_9, k141_81_20, k141_44_33, k141_29_123, k141_44_32, k141_53_16, k141_47_16, k141_47_17, k141_47_18, k141_116_26, k141_59_49, k141_116_25, k141_116_27, k141_116_28, k141_116_30, k141_116_32, k141_116_33, k141_116_34, k141_116_31, k141_125_141, k141_150_8, k141_134_64, k141_56_64, k141_134_48, k141_56_56, k141_138_2, k141_92_14, k141_130_13, k141_132_60, k141_150_50, k141_45_15, k141_49_49, k141_66_27, k141_132_61